# De Novo Triacylglycerol Biosynthesis TG(a-25:0/i-24:0/i-16:0) (SMP0147310)

Organism: Mus musculus
Category: Metabolite Pathway / Metabolic

## Description
A triglyceride (TG, triacylglycerol, TAG, or triacylglyceride) is an ester derived from glycerol and three fatty acids. Triglycerides are the main constituents of body fat in humans and other animals, as well as vegetable fat. They are also present in the blood to enable the bidirectional transference of adipose fat and blood glucose from the liver, and are a major component of human skin oils. (Wikipedia) De novo biosynthesis of triglycerides is also known as the phosphatidic acid pathway, and it is mainly associated with the liver and adipose tissue. All membrane-localized enzymes are coloured dark green in the image. First, dihydroxyacetone phosphate (or glycerone phosphate) from glycolysis is used by the cytosolic enzyme glycerol-3-phosphate dehydrogenase [NAD(+)] to synthesize sn-glycerol 3-phosphate. Second, the mitochondrial outer membrane enzyme glycerol-3-phosphate acyltransferase esterifies an acyl-group to the sn-1 position of sn-glycerol 3-phosphate to form 1-acyl-sn-glycerol 3-phosphate (lysophosphatidic acid or LPA). The next three steps are localized to the endoplasmic reticulum membrane. The enzyme 1-acyl-sn-glycerol-3-phosphate acyltransferase converts LPA into phosphatidic acid (1,2-diacyl-sn-glycerol 3-phosphate) by esterifying an acyl-group to the sn-2 position of the glycerol backbone. Next, magnesium-dependent phosphatidate phosphatase catalyzes the conversion of phosphatidic acid into diacylglycerol. Last, the enzyme diacylglycerol O-acyltransferase synthesizes triacylglycerol from diacylglycerol and a fatty acyl-CoA.

## Reactions among these elements
1. Dihydroxyacetone phosphate + NADH => Glycerol 3-phosphate + NAD; catalysed by Glycerol-3-phosphate dehydrogenase [NAD(+)], cytoplasmic (Gpd1)
2. Anteisopentacosanoyl-CoA + Glycerol 3-phosphate => Coenzyme A + LysoPA(a-25:0/0:0); catalysed by Glycerol-3-phosphate acyltransferase (Gpam)
3. LysoPA(a-25:0/0:0) + Isotetracosanoyl-CoA => Coenzyme A + PA(a-25:0/i-24:0); catalysed by 1-Acyl-sn-glycerol-3-phosphate acyltransferase (Agpat2)
4. PA(a-25:0/i-24:0) + Water => DG(a-25:0/i-24:0/0:0) + Phosphate; catalysed by Phosphatidate phosphatase (Lpin1)
5. DG(a-25:0/i-24:0/0:0) + Isohexadecanoyl-CoA => TG(a-25:0/i-24:0/i-16:0) + Coenzyme A; catalysed by Diacylglycerol O-acyltransferase

## Proteins
Glycerol-3-phosphate dehydrogenase [NAD(+)], cytoplasmic (Gpd1, P13707)

## Metabolites
Anteisopentacosanoyl-CoA; Coenzyme A; DG(a-25:0/i-24:0/0:0); Dihydroxyacetone phosphate; Glycerol 3-phosphate; Hydrogen Ion; Isohexadecanoyl-CoA; Isotetracosanoyl-CoA; LysoPA(a-25:0/0:0); NAD; NADH; PA(a-25:0/i-24:0); Phosphate; TG(a-25:0/i-24:0/i-16:0); Water

## References
PMID 3027100, PMID 3755721, PMID 3015943, PMID 1721057, PMID 16682971, PMID 16141072, PMID 9299423, PMID 14656967, PMID 15367102, PMID 11792863, PMID 11138012, PMID 9789033